# Novobiocin biosynthesis - Methanosarcina sp. WWM596
KEGG pathway meq00401
Organism: Methanosarcina sp. WWM596 (Prokaryotes > Archaea > Methanobacteriota > Methanosarcina)
Projected from a reference pathway through KEGG orthologs, so not all of it need apply to this organism.
Class: Metabolism > Biosynthesis of other secondary metabolites

Reactions:
- L-Tyrosine <=> 3-(4-Hydroxyphenyl)pyruvate. L-Tyrosine + 2-Oxoglutarate <=> 3-(4-Hydroxyphenyl)pyruvate + L-Glutamate (R00734, EC 2.6.1.1, 2.6.1.9). Catalysed by aspartate aminotransferase: MSWHS_1254, MSWHS_2938; histidinol-phosphate aminotransferase: MSWHS_3313.
- Prephenate => 3-(4-Hydroxyphenyl)pyruvate. Prephenate + NAD+ <=> 3-(4-Hydroxyphenyl)pyruvate + CO2 + NADH + H+ (R01728, EC 1.3.1.12). Catalysed by prephenate dehydrogenase: MSWHS_0052.
